Glycine and Serine Metabolism in Roseomonas cervicalis ATCC 49957
Subsystem of EMBL GEMs Roseomonas cervicalis ATCC 49957, a genome-scale metabolic model of Roseomonas cervicalis ATCC 49957. It holds 11 reactions and 16 genes.
The model file names no subsystems; reactions are grouped by the subsystem or pathway that their identifiers have in BiGG, VMH, KEGG or MetaCyc, so a group may be only a fragment of its pathway.

- L-Alanine + Glyoxylate <=> Glycine + Pyruvate in the cytosol. Alanine glyoxylate aminotransferase  irreversible (EC 2.6.1.44), encoded by WP_007004292.1.
- L-Serine + 5,6,7,8-Tetrahydrofolate <=> Glycine + H2O + 5,10-Methylenetetrahydrofolate in the cytosol. Glycine hydroxymethyltransferase, reversible (EC 2.1.2.1), encoded by WP_007004115.1.
- Acetyl-CoA + Glycine <=> L-2-Amino-3-oxobutanoate + CoA in the cytosol. Glycine C-acetyltransferase (EC 2.3.1.37), encoded by WP_007004712.1.
- NADP+ + D-Serine <=> 2-Aminomalonate semialdehyde + H+ + NADPH in the cytosol. D-serine dehydrogenase, encoded by WP_007003630.1.
- NADP+ + L-Serine <=> 2-Aminomalonate semialdehyde + H+ + NADPH in the cytosol. L-serine dehydrogenase (EC 1.1.1.276), encoded by WP_007003630.1.
- ATP + (R)-Glycerate => D-Glycerate 2-phosphate + ADP + H+ in the cytosol. Glycerate kinase (EC 2.7.1.31), encoded by WP_007006278.1.
- 3-Phospho-D-glycerate + NAD+ => 3-Phosphohydroxypyruvate + H+ + NADH in the cytosol. Phosphoglycerate dehydrogenase (EC 1.1.1.95), encoded by WP_007002864.1 or WP_007004157.1 or WP_007005328.1 or WP_007005980.1 or WP_007006219.1 or WP_040613756.1.
- 3-Phosphohydroxypyruvate + L-Glutamate => 2-Oxoglutarate + O-Phospho-L-serine in the cytosol. Phosphoserine transaminase (EC 2.6.1.52), encoded by WP_007002636.1.
- H2O + O-Phospho-L-serine => Phosphate + L-Serine in the cytosol. Phosphoserine phosphatase (L-serine) (EC 3.1.3.3), encoded by WP_007004058.1.
- L-Serine => Ammonium + Pyruvate in the cytosol. L-serine deaminase (EC 4.3.1.19), encoded by WP_007003999.1 or WP_040614136.1.
- NAD+ + L-Threonine => L-2-Amino-3-oxobutanoate + H+ + NADH in the cytosol. L-threonine dehydrogenase (EC 1.1.1.103), encoded by WP_007005566.1.

Genes: WP_007004292.1, WP_007003630.1, WP_007004115.1, WP_007004712.1, WP_007006278.1, WP_007002864.1, WP_007004157.1, WP_007005328.1, WP_007005980.1, WP_007006219.1, WP_040613756.1, WP_007002636.1, WP_007004058.1, WP_007003999.1, WP_040614136.1, WP_007005566.1